A KEGG organism pathway
Organism: Leuconostoc koreense (Prokaryotes > Bacteria > Bacilli > Leuconostoc)
The steps and any description are KEGG's general ones. This genome's genes are matched to them by orthology.
Only part of this genome's gene assignments is listed here.

Reaction sequence 1 (genes listed for only part of it):
1) beta-D-Glucose 6-phosphate <=> D-Glucono-1,5-lactone 6-phosphate. Reaction R02736 or R10907.
2) D-Glucono-1,5-lactone 6-phosphate <=> 6-Phospho-D-gluconate. Reaction R02035.
3) 6-Phospho-D-gluconate <=> D-Ribulose 5-phosphate. 6-Phospho-D-gluconate + NADP+ <=> D-Ribulose 5-phosphate + CO2 + NADPH + H+ (R01528, EC 1.1.1.44). Catalysed by 6-phosphogluconate dehydrogenase: gnd (FGL74_07260), gndA (FGL74_08815). Alternatively: 6-Phospho-D-gluconate + NAD+ <=> D-Ribulose 5-phosphate + CO2 + NADH + H+ (R10221, EC 1.1.1.343). Catalysed by 6-phosphogluconate dehydrogenase: gnd, gndA.

Further reactions:
  Acetyl-CoA <=> Malonyl-CoA. ATP + Acetyl-CoA + HCO3- <=> ADP + Orthophosphate + Malonyl-CoA (R00742, EC 6.4.1.2). Catalysed by acetyl-CoA carboxylase, biotin carboxylase subunit: accC (FGL74_06015); acetyl-CoA carboxylase carboxyl transferase subunit alpha: FGL74_06025; acetyl-CoA carboxylase carboxyl transferase subunit beta: accD (FGL74_06020); acetyl-CoA carboxylase biotin carboxyl carrier protein: accB (FGL74_06005).
  Acetaldehyde <=> Acetyl-CoA. Acetaldehyde + CoA + NAD+ <=> Acetyl-CoA + NADH + H+ (R00228, EC 1.2.1.10). Catalysed by acetaldehyde dehydrogenase / alcohol dehydrogenase: adhE (FGL74_05190).
  3-Phospho-D-glyceroyl phosphate <=> D-Glyceraldehyde 3-phosphate. D-Glyceraldehyde 3-phosphate + Orthophosphate + NAD+ <=> 3-Phospho-D-glyceroyl phosphate + NADH + H+ (R01061, EC 1.2.1.12). Catalysed by glyceraldehyde 3-phosphate dehydrogenase (phosphorylating): gap (FGL74_05955).
  D-Glyceraldehyde 3-phosphate <=> Glycerone phosphate (R01015, EC 5.3.1.1). Catalysed by triosephosphate isomerase (TIM): FGL74_05650.
  D-Ribose 5-phosphate <=> D-Ribulose 5-phosphate (R01056, EC 5.3.1.6). Catalysed by ribose 5-phosphate isomerase A: rpiA (FGL74_05230), rpiA (FGL74_07630), rpiA (FGL74_08465).
  D-Fructose 6-phosphate <=> alpha-D-Glucose 6-phosphate. alpha-D-Glucose 6-phosphate <=> D-Fructose 6-phosphate (R13199, EC 5.3.1.9). Catalysed by glucose-6-phosphate isomerase: FGL74_06235.
  alpha-D-Glucose 6-phosphate <=> beta-D-Glucose 6-phosphate (R02739, EC 5.3.1.9). Catalysed by glucose-6-phosphate isomerase: FGL74_06235.
  Acetyl phosphate <=> Acetyl-CoA. Acetyl-CoA + Orthophosphate <=> CoA + Acetyl phosphate (R00230, EC 2.3.1.8). Catalysed by phosphate acetyltransferase: pta (FGL74_02075).
  L-Aspartate <=> 4-Phospho-L-aspartate. ATP + L-Aspartate <=> ADP + 4-Phospho-L-aspartate (R00480, EC 2.7.2.4). Catalysed by aspartate kinase: FGL74_08435.
  Pyruvate <=> Phosphoenolpyruvate. ATP + Pyruvate <=> ADP + Phosphoenolpyruvate (R00200, EC 2.7.1.40). Catalysed by pyruvate kinase: pyk (FGL74_08390).
  Pyruvate <=> Acetyl-CoA. Pyruvate + CoA + NAD+ <=> Acetyl-CoA + CO2 + NADH + H+ (R00209, EC 1.2.1.104). Catalysed by pyruvate dehydrogenase E1 component subunit alpha: FGL74_08205; dihydrolipoyl dehydrogenase: lpdA (FGL74_08220); pyruvate dehydrogenase E2 component (dihydrolipoyllysine-residue acetyltransferase): FGL74_08215.
  2-Oxoglutarate <=> Succinyl-CoA. 2-Oxoglutarate + CoA + NAD+ <=> Succinyl-CoA + CO2 + NADH + H+ (R08549, EC 1.2.1.105). Catalysed by dihydrolipoyl dehydrogenase: lpdA.
  3-Phospho-D-glycerate <=> 3-Phosphonooxypyruvate. 3-Phospho-D-glycerate + NAD+ <=> 3-Phosphonooxypyruvate + NADH + H+ (R01513, EC 1.1.1.95). Catalysed by D-3-phosphoglycerate dehydrogenase / 2-oxoglutarate reductase: FGL74_06735, FGL74_07015.
  Hydrogen sulfide + O-Acetyl-L-serine <=> Acetate + L-Cysteine. O-Acetyl-L-serine + Hydrogen sulfide <=> L-Cysteine + Acetate (R00897, EC 2.5.1.47). Catalysed by cysteine synthase: FGL74_01345.
  alpha-D-Glucose 6-phosphate <=> beta-D-Fructose 6-phosphate (R02740, EC 5.3.1.9). Catalysed by glucose-6-phosphate isomerase: FGL74_06235.
  D-Gluconic acid <=> 6-Phospho-D-gluconate. ATP + D-Gluconic acid <=> ADP + 6-Phospho-D-gluconate (R01737, EC 2.7.1.12). Catalysed by gluconokinase: gntK (FGL74_07265).
  L-Aspartate 4-semialdehyde <=> (2S,4S)-4-Hydroxy-2,3,4,5-tetrahydrodipicolinate. L-Aspartate 4-semialdehyde + Pyruvate <=> (2S,4S)-4-Hydroxy-2,3,4,5-tetrahydrodipicolinate + H2O (R10147, EC 4.3.3.7). Catalysed by 4-hydroxy-tetrahydrodipicolinate synthase: dapA (FGL74_07885).
  Ammonia <=> L-Glutamine. ATP + L-Glutamate + Ammonia <=> ADP + Orthophosphate + L-Glutamine (R00253, EC 6.3.1.2). Catalysed by glutamine synthetase: glnA (FGL74_08110).
  D-Glucose 1-phosphate <=> UDP-glucose. UTP + D-Glucose 1-phosphate <=> Diphosphate + UDP-glucose (R00289, EC 2.7.7.9). Catalysed by UTP--glucose-1-phosphate uridylyltransferase: galU (FGL74_07490).
  (R)-Lactate <=> Pyruvate. (R)-Lactate + NAD+ <=> Pyruvate + NADH + H+ (R00704, EC 1.1.1.28). Catalysed by D-lactate dehydrogenase: FGL74_04475.
  Ethanol <=> Acetaldehyde. Ethanol + NAD+ <=> Acetaldehyde + NADH + H+ (R00754, EC 1.1.1.1). Catalysed by acetaldehyde dehydrogenase / alcohol dehydrogenase: adhE; alcohol dehydrogenase, propanol-preferring: adhP (FGL74_04025).
  Butanal <=> Butanoyl-CoA. Butanal + CoA + NAD+ <=> Butanoyl-CoA + NADH + H+ (R01172, EC 1.2.1.10). Catalysed by acetaldehyde dehydrogenase / alcohol dehydrogenase: adhE.
  Benzoyl phosphate <=> Benzoate. Benzoyl phosphate + H2O <=> Benzoate + Orthophosphate (R01421, EC 3.6.1.7). Catalysed by acylphosphatase: FGL74_03125.
  L-Homoserine <=> L-Aspartate 4-semialdehyde. L-Homoserine + NAD+ <=> L-Aspartate 4-semialdehyde + NADH + H+ (R01773, EC 1.1.1.3). Catalysed by homoserine dehydrogenase: FGL74_08445.
  L-Homoserine <=> L-Aspartate 4-semialdehyde. L-Homoserine + NADP+ <=> L-Aspartate 4-semialdehyde + NADPH + H+ (R01775, EC 1.1.1.3). Catalysed by homoserine dehydrogenase: FGL74_08445.
  meso-2,6-Diaminoheptanedioate <=> L-Lysine. meso-2,6-Diaminoheptanedioate <=> L-Lysine + CO2 (R00451, EC 4.1.1.20). Catalysed by diaminopimelate decarboxylase: lysA (FGL74_07870).
  O-Phospho-L-serine <=> 3-Phosphonooxypyruvate. O-Phospho-L-serine + 2-Oxoglutarate <=> 3-Phosphonooxypyruvate + L-Glutamate (R04173, EC 2.6.1.52). Catalysed by phosphoserine aminotransferase: serC (FGL74_02065).
  2,3,4,5-Tetrahydrodipicolinate <=> N-Succinyl-2-L-amino-6-oxoheptanedioate. Succinyl-CoA + 2,3,4,5-Tetrahydrodipicolinate + H2O <=> CoA + N-Succinyl-2-L-amino-6-oxoheptanedioate (R04365, EC 2.3.1.117). Catalysed by 2,3,4,5-tetrahydropyridine-2,6-dicarboxylate N-succinyltransferase: dapD (FGL74_07875).
  trans-3-Chloro-2-propene-1-ol <=> trans-3-Chloroallyl aldehyde. trans-3-Chloro-2-propene-1-ol + NAD+ <=> trans-3-Chloroallyl aldehyde + NADH + H+ (R05233, EC 1.1.1.1). Catalysed by acetaldehyde dehydrogenase / alcohol dehydrogenase: adhE; alcohol dehydrogenase, propanol-preferring: adhP.
  cis-3-Chloro-2-propene-1-ol <=> cis-3-Chloroallyl aldehyde. cis-3-Chloro-2-propene-1-ol + NAD+ <=> cis-3-Chloroallyl aldehyde + NADH + H+ (R05234, EC 1.1.1.1). Catalysed by acetaldehyde dehydrogenase / alcohol dehydrogenase: adhE; alcohol dehydrogenase, propanol-preferring: adhP.
  1-Hydroxymethylnaphthalene <=> 1-Naphthaldehyde. 1-Hydroxymethylnaphthalene + NAD+ <=> 1-Naphthaldehyde + NADH + H+ (R06917, EC 1.1.1.1). Catalysed by acetaldehyde dehydrogenase / alcohol dehydrogenase: adhE; alcohol dehydrogenase, propanol-preferring: adhP.
  (2-Naphthyl)methanol <=> 2-Naphthaldehyde. (2-Naphthyl)methanol + NAD+ <=> 2-Naphthaldehyde + NADH + H+ (R06927, EC 1.1.1.1). Catalysed by acetaldehyde dehydrogenase / alcohol dehydrogenase: adhE; alcohol dehydrogenase, propanol-preferring: adhP.

The pathway described above: Microbial metabolism in diverse environments - Leuconostoc koreense
KEGG pathway lkn01120
Class: Pathway map

Modules complete in this genome:
  Phosphate acetyltransferase-acetate kinase pathway, acetyl-CoA => acetate (M00579)
